Path2Models BMID000000142094: Glucosinolate biosynthesis
Organism: Bacillus subtilis QB928
3 reactions and 3 genes.
The model assigns no subsystems; reactions are grouped by the KEGG pathway of their KEGG reaction, so a group may be only a fragment of its pathway. Arrows are two-way because the pipeline did not curate directions.

1. L-Valine:2-oxoglutarate aminotransferase (MNXR32586_i), EC 2.6.1.42, 2.6.1.6
   3-methyl-2-oxobutanoate + L-glutamate <-> L-valine zwitterion + 2-oxoglutarate  (intracellular)
   Genes: B657_02390 or B657_38550 or B657_24080

2. L-Isoleucine:2-oxoglutarate aminotransferase (MNXR31743_i), EC 2.6.1.42, 2.6.1.67
   2-oxoglutarate + L-isoleucine zwitterion <-> (S)-3-methyl-2-oxovalerate + L-glutamate  (intracellular)
   Genes: B657_02390 or B657_38550 or B657_24080

3. L-Leucine:2-oxoglutarate aminotransferase (MNXR31792_i), EC 2.6.1.42, 2.6.1.6, 2.6.1.67
   4-methyl-2-oxopentanoate + L-glutamate <-> L-leucine zwitterion + 2-oxoglutarate  (intracellular)
   Genes: B657_02390 or B657_38550 or B657_24080

Genes: B657_02390, B657_38550, B657_24080